AGORA2 Salmonella enterica subsp enterica serovar Newport str CVM 35202: Alanine and aspartate metabolism
Organism: Salmonella enterica subsp enterica serovar Newport str CVM 35202
12 reactions and 19 genes.

reaction | equation | compartment | EC | gene rule | PMID
Alanine Racemase | L-alanine <=> D-alanine | cytosol | 5.1.1.1 | 796734.3.1919.peg or 796734.3.4023.peg | -
D-alanine--D-alanine ligase (EC 6.3.2.4) | 2 D-alanine + ATP => ADP + D-Alanyl-D-alanine + H+ + phosphate | cytosol | 6.3.2.4 | - | -
D-Amino acid dehydrogenase | D-alanine + FAD + H2O => FADH2 + Ammonium + Pyruvate | cytosol | 1.4.99.1 | SEEN202_RS34640 | -
N-Acetyl-L-Aspartate Amidohydrolase | N-acetyl-L-aspartate(2-) + H2O => Acetate + L-aspartate | cytosol | 3.5.1.15 | SEEN202_RS35225 | -
Argininosuccinate Synthase | L-aspartate + ATP + L-citrulline => AMP + N(omega)-(L-Arginino)succinate + H+ + Diphosphate | cytosol | 6.3.4.5 | 796734.3.1661_23.peg | -
Argininosuccinate Lyase | N(omega)-(L-Arginino)succinate <=> L-arginine + Fumarate | cytosol | 4.3.2.1 | 796734.3.142_26.peg or 796734.3.2110_25.peg | -
Asparagine Synthase (Glutamine-Hydrolysing) | L-aspartate + ATP + L-glutamine + H2O => AMP + L-asparagine + L-glutamate + H+ + Diphosphate | cytosol | 6.3.5.4 | 796734.3.651_11.peg | -
L Aspartate ammonia ligase ADP forming | L-aspartate + ATP + Ammonium <=> ADP + L-asparagine + H+ + phosphate | cytosol | - | SEEN202_RS32475 | -
L-Asparagine Amidohydrolase / Cyanoamino Acid Metabolism / Nitrogen Metabolism Ec:3.5.1.1 Ec:3.5.1.38 | L-asparagine + H2O => L-aspartate + Ammonium | cytosol | 3.5.1.38 | 796734.3.2044_16.peg or 796734.3.4219_15.peg or 796734.3.961_15.peg | -
asparagine synthetase | L-aspartate + ATP + Ammonium => AMP + L-asparagine + H+ + Diphosphate | cytosol | 6.3.1.1 | 796734.3.3823.peg | -
L-aspartase | L-aspartate => Fumarate + Ammonium | cytosol | 4.3.1.1 | WP_000069440.1 or SEEN202_RS36965 | -
Aspartate Transaminase | 2-Oxoglutarate + L-aspartate <=> L-glutamate + Oxaloacetate | cytosol | 2.6.1.1 | 796734.3.1255.peg or 796734.3.1297.peg or 796734.3.3430.peg or 796734.3.4782.peg | -